AGORA2 Enterococcus faecalis Merz151: Vitamin B12 metabolism
Organism: Enterococcus faecalis Merz151
11 reactions and 1 gene.

1. Cobinamide adenyltransferase (CBIAT), EC 2.5.1.17
   ATP + Cobinamide + proton <-> Adenosyl cobinamide + triphosphate(5-)  (cytosol)

2. Adenosyl cobinamide kinase (ADOCBIK), EC 2.7.1.156
   Adenosyl cobinamide + ATP -> Adenosyl cobinamide phosphate + ADP + proton  (cytosol)

3. Adenosyl cobinamide phosphate guanyltransferase (ACBIPGT), EC 2.7.1.156
   Adenosyl cobinamide phosphate + GTP + proton -> Adenosine-GDP-cobinamide + Diphosphate  (cytosol)

4. Adenosylcobalamin 5-phosphate synthase (ADOCBLS), EC 3.1.3.73
   Adenosine-GDP-cobinamide + N1-(alpha-D-ribosyl)-5,6-dimethylbenzimidazole -> Adenosylcobalamin + GMP + proton  (cytosol)

5. Oxygen Independent coproporphyrinogen-III oxidase (CPPPGO2), EC 1.3.99.22
   2 S-Adenosyl-L-methionine + Coproporphyrinogen III -> 2 Carbon dioxide + 2 5-Deoxyadenosine + 2 L-methionine + Protoporphyrinogen IX  (cytosol)

6. protoporphyrinogen oxidase (anaerobic) (PPPGO3), EC 1.3.3.4
   3 Fumarate + Protoporphyrinogen IX -> Protoporphyrin + 3 Succinate  (cytosol)

7. cob(I)yrinic acid a,c-diamide adenosyltransferase (CYRDAAT), EC 2.5.1.17
   ATP + Cob(I)yrinate a,c diamide + proton -> Adenosyl cobyrinate diamide + triphosphate(5-)  (cytosol)
   Genes: 1169304.3.1540_31.peg

8. alpha-ribazole 5-phosphate phosphatase (RZ5PP), EC 3.1.3.-
   N1-(5-Phospho-alpha-D-ribosyl)-5,6-dimethylbenzimidazole + Water -> hydrogenphosphate + N1-(alpha-D-ribosyl)-5,6-dimethylbenzimidazole  (cytosol)

9. uroporphyrinogen methyltransferase (UPP3MT), EC 2.1.1.107
   2 S-Adenosyl-L-methionine + Uroporphyrinogen III -> 2 S-Adenosyl-L-homocysteine + dihydrosirohydrochlorin + proton  (cytosol)

10. sirohydrochlorin dehydrogenase (NAD) (SHCHD2), EC 1.3.1.76, 2.1.1.107
   dihydrosirohydrochlorin + Nicotinamide adenine dinucleotide -> proton + Nicotinamide adenine dinucleotide - reduced + sirohydrochlorin  (cytosol)

11. sirohydrochlorin ferrochelatase (SHCHF), EC 2.1.1.107, 1.3.1.76, 4.99.1.4
   Fe2+ + sirohydrochlorin -> 3 proton + Siroheme  (cytosol)